Lipoate Biosynthesis and Incorporation I (PW357121)

Organism: Escherichia coli E24377A
Category: Metabolic
Propagated by homology from PW002107

Description:
Lipoate is an essential cofactor for key enzymes of oxidative metabolism. Mechanism of lipoate biosynthesis is similar to biotin biosynthesis. Octanoyltransferase facilitates the tranfer of octanoate moiety from octanoate-ACP to particular lysyl residues in lipoate-dependent enzymes. This process regenerates the acyl-carrier in the process, and create an octanylated domains in lipoate-dependent enzymes. Lipoyl synthase combines with S-adenosyl-L-methionine to generate an active lipoylated domain by converting the octanoyl side chain to an active lipoyl. Lipoyl synthase also split S-Adenosyl methionine (AdoMet) into 5'-deoxyadenosyl radical (later becomes 5'-deoxyadenosine by abstracting a hydrogen from a C-H bond) and L-methionine. L-methionine will undergo S-Adenosyl-L-Methionine Biosynthesis.